De Novo Triacylglycerol Biosynthesis TG(14:1(9Z)/20:0/24:1(15Z)) (SMP0073356, PW074372)

Organism: Bos taurus
Category: Metabolic

Reactions:
1. NADH + Dihydroxyacetone phosphate + Hydrogen Ion => NAD + Glycerol 3-phosphate; enzyme: Glycerol-3-phosphate dehydrogenase [NAD(+)], cytoplasmic (GPD1)
2. Myristoleoyl-CoA + Glycerol 3-phosphate => Coenzyme A + LPA(14:1(9Z)/0:0); enzyme: Dihydroxyacetone phosphate acyltransferase (GNPAT)
3. Transport: LPA(14:1(9Z)/0:0) [Mitochondrial Outer Membrane] => LPA(14:1(9Z)/0:0) [Endoplasmic Reticulum Membrane]
4. Eicosanoyl-CoA + LPA(14:1(9Z)/0:0) => Coenzyme A + PA(14:1(9Z)/20:0); enzyme: 1-acyl-sn-glycerol-3-phosphate acyltransferase alpha (AGPAT1)
5. PA(14:1(9Z)/20:0) + Water => DG(14:1(9Z)/20:0/0:0) + Phosphate; enzyme: Lipin 1 (LPIN1)
6. Nervonoyl-CoA + DG(14:1(9Z)/20:0/0:0) => Coenzyme A + TG(14:1(9Z)/20:0/24:1(15Z)); enzyme: Diacylglycerol O-acyltransferase 1 (DGAT1)

Linked pathways:
Glycolysis via Dihydroxyacetone phosphate

Proteins:
Glycerol-3-phosphate dehydrogenase [NAD(+)], cytoplasmic (GPD1, Q5EA88); Dihydroxyacetone phosphate acyltransferase (GNPAT, A4IF87); Lipin 1 (LPIN1, E1BPE8); Diacylglycerol O-acyltransferase 1 (DGAT1, Q8MK44); 1-acyl-sn-glycerol-3-phosphate acyltransferase alpha (AGPAT1, Q95JH2)

Metabolites:
Coenzyme A; DG(14:1(9Z)/20:0/0:0); Dihydroxyacetone phosphate; Eicosanoyl-CoA; Glycerol 3-phosphate; Hydrogen Ion; LPA(14:1(9Z)/0:0); Myristoleoyl-CoA; NAD; NADH; Nervonoyl-CoA; PA(14:1(9Z)/20:0); Phosphate; TG(14:1(9Z)/20:0/24:1(15Z)); Water

Description:
A triglyceride (TG, triacylglycerol, TAG, or triacylglyceride) is an ester derived from glycerol and three fatty acids. Triglycerides are the main constituents of body fat in humans and other animals, as well as vegetable fat. They are also present in the blood to enable the bidirectional transference of adipose fat and blood glucose from the liver, and are a major component of human skin oils (Wikipedia). De novo biosynthesis of triglycerides is also known as the phosphatidic acid pathway, and it is mainly associated with the liver and adipose tissue. All membrane-localized enzymes are coloured dark green in the image. First, dihydroxyacetone phosphate (or glycerone phosphate) from glycolysis is used by the cytosolic enzyme glycerol-3-phosphate dehydrogenase [NAD(+)] to synthesize sn-glycerol 3-phosphate. Second, the mitochondrial outer membrane enzyme glycerol-3-phosphate acyltransferase esterifies an acyl-group to the sn-1 position of sn-glycerol 3-phosphate to form 1-acyl-sn-glycerol 3-phosphate (lysophosphatidic acid or LPA). The next three steps are localized to the endoplasmic reticulum membrane. The enzyme 1-acyl-sn-glycerol-3-phosphate acyltransferase converts LPA into phosphatidic acid (1,2-diacyl-sn-glycerol 3-phosphate) by esterifying an acyl-group to the sn-2 position of the glycerol backbone. Next, magnesium-dependent phosphatidate phosphatase catalyzes the conversion of phosphatidic acid into diacylglycerol. Last, the enzyme diacylglycerol O-acyltransferase synthesizes triacylglycerol from diacylglycerol and a fatty acyl-CoA.